Sphingoglycolipid metabolism in Saccharomyces cerevisiae S288C
Subsystem of S. cerevisiae genome-scale model (biosustain/cameo), a genome-scale metabolic model of Saccharomyces cerevisiae S288C. It holds 26 reactions and 23 genes.

1. Inositol phosphosphingolipids phospholipase C (ISC1_1), EC 3.1.4.-
   phosphatidylcholines_C10H19NO8PR2 -> choline phosphate_C5H14NO4P + diglycerides_C5H6O5R2  (cytoplasm)
   Genes: ISC1

2. Inositol phosphosphingolipids phospholipase C (ISC1_2_1), EC 3.1.4.-
   diglycerides_C5H6O5R2 + inositol-phosphoryl-D-ceramide -> 1-phosphatidyl-1D-myo-inositols_C11H17O13PR2 + D-ceramide  (cytoplasm)
   Genes: ISC1

3. Aureobasidin A resistance protein (AUR1_1)
   1-phosphatidyl-1D-myo-inositols_C11H17O13PR2 + D-ceramide -> diglycerides_C5H6O5R2 + inositol-phosphoryl-D-ceramide  (cytoplasm)
   Genes: AUR1 and KEI1

4. Inositol phosphosphingolipids phospholipase C (ISC1_2_2), EC 3.1.4.-
   diglycerides_C5H6O5R2 + inositol-phosphoryl-P-ceramide -> 1-phosphatidyl-P-myo-inositol + P-ceramide  (cytoplasm)
   Genes: ISC1

5. Aureobasidin A resistance protein (AUR1_2)
   1-phosphatidyl-1D-myo-inositols_C11H17O13PR2 + P-ceramide -> diglycerides_C5H6O5R2 + inositol-phosphoryl-P-ceramide  (cytoplasm)
   Genes: AUR1 and KEI1

6. Mannosyl phosphorylinositol ceramide synthase regulatory protein CSG2 (CSG2_2)
   GDP-mannose_C16H25N5O16P2 + inositol-phosphoryl-P-ceramide -> mannose-inositol-P-P-ceramide  (cytoplasm)
   Genes: CSG2 or CSH1 or SUR1

7. Inositolphosphotransferase 1 (IPT1_2), EC 2.-.-.-
   1-phosphatidyl-1D-myo-inositols_C11H17O13PR2 + mannose-inositol-P-P-ceramide -> inositol-mannose-P-inositol-P-P-ceramide  (cytoplasm)
   Genes: IPT1

8. Inositol phosphosphingolipids phospholipase C (ISC1_3_2), EC 3.1.4.-
   inositol-phosphoryl-P-ceramide -> 1D-myo-inositol 3-phosphate_C6H13O9P + P-ceramide  (cytoplasm)
   Genes: ISC1

9. Inositolphosphorylceramide-B C-26 hydroxylase (SCS7), EC 1.-.-.-
   NADH_C21H29N7O14P2 + P-ceramide + oxygen -> D-ceramide + NADP(+)_C21H28N7O17P3  (cytoplasm)
   Genes: SCS7 Closed in the default model.

10. Alkaline ceramidase YDC1 (YDC1_1), EC 3.5.1.-
   D-ceramide -> sphinganine_C18H39NO2  (cytoplasm)
   Genes: YPC1 or YDC1 Closed in the default model.

11. Sphingosine N-acyltransferase LAC1 (LAC1_1), EC 2.3.1.24
   long-chain acyl-CoAs + sphinganine_C18H39NO2 -> D-ceramide + coenzyme A_C21H36N7O16P3S  (cytoplasm)
   Genes: (LAG1 and LIP1) or (LAC1 and LIP1)

12. Sphingoid long chain base kinase 4 (LCB4_1), EC 2.7.1.91
   ATP_C10H16N5O13P3 + sphinganine_C18H39NO2 -> ADP_C10H15N5O10P2 + sphinganine 1-phosphate_C18H40NO5P  (cytoplasm)
   Genes: LCB5 or LCB4

13. Sphingosine-1-phosphate lyase (DPL1_1), EC 4.1.2.27
   sphinganine 1-phosphate_C18H40NO5P -> C16 aldehydes + ethanolamine phosphate_C2H8NO4P  (cytoplasm)
   Genes: DPL1

14. Sphingosine-1-phosphate phosphatase 1 (LCB3_1), EC 3.1.3.-
   sphinganine 1-phosphate_C18H40NO5P -> phosphate_H3O4P + sphinganine_C18H39NO2  (cytoplasm)
   Genes: LCB3 or YSR3

15. Sphingolipid C4-hydroxylase SUR2 (SUR2), EC 1.-.-.-
   NADPH_C21H30N7O17P3 + oxygen + sphinganine_C18H39NO2 -> NADP(+)_C21H28N7O17P3 + phytosphingosine_C18H39NO3  (cytoplasm)
   Genes: SUR2

16. Sphingosine N-acyltransferase LAC1 (LAC1_2), EC 2.3.1.24
   long-chain acyl-CoAs + phytosphingosine_C18H39NO3 -> P-ceramide + coenzyme A_C21H36N7O16P3S  (cytoplasm)
   Genes: (LAG1) or (LIP1 and LAC1 and LIP1)

17. Alkaline ceramidase YDC1 (YDC1_2), EC 3.5.1.-
   P-ceramide -> phytosphingosine_C18H39NO3  (cytoplasm)
   Genes: YPC1 or YDC1 Closed in the default model.

18. Sphingoid long chain base kinase 4 (LCB4_2), EC 2.7.1.91
   ATP_C10H16N5O13P3 + phytosphingosine_C18H39NO3 -> ADP_C10H15N5O10P2 + phytosphingosine 1-phosphate_C18H40NO6P  (cytoplasm)
   Genes: LCB5 or LCB4

19. Sphingosine-1-phosphate lyase (DPL1_2), EC 4.1.2.27
   phytosphingosine 1-phosphate_C18H40NO6P -> C16 aldehydes + ethanolamine phosphate_C2H8NO4P  (cytoplasm)
   Genes: DPL1

20. Sphingosine-1-phosphate phosphatase 1 (LCB3_2), EC 3.1.3.-
   phytosphingosine 1-phosphate_C18H40NO6P -> phosphate_H3O4P + phytosphingosine_C18H39NO3  (cytoplasm)
   Genes: LCB3 or YSR3

21. Mannosyl phosphorylinositol ceramide synthase regulatory protein CSG2 (CSG2_1)
   GDP-mannose_C16H25N5O16P2 + inositol-phosphoryl-D-ceramide -> mannose-inositol-P-D-ceramide  (cytoplasm)
   Genes: CSG2 or CSH1 or SUR1

22. Inositolphosphotransferase 1 (IPT1_1), EC 2.-.-.-
   1-phosphatidyl-1D-myo-inositols_C11H17O13PR2 + mannose-inositol-P-D-ceramide -> inositol-mannose-P-inositol-P-D-ceramide  (cytoplasm)
   Genes: IPT1

23. Inositol phosphosphingolipids phospholipase C (ISC1_3_1), EC 3.1.4.-
   inositol-phosphoryl-D-ceramide -> 1D-myo-inositol 3-phosphate_C6H13O9P + D-ceramide  (cytoplasm)
   Genes: ISC1

24. Serine palmitoyltransferase 1 (LCB1), EC 2.3.1.50
   L-serine_C3H7NO3 + palmitoyl-CoA_C37H66N7O17P3S -> 3-dehydrosphinganine_C18H37NO2 + CO2_CO2 + coenzyme A_C21H36N7O16P3S  (cytoplasm)
   Genes: LCB1 and LCB2 and TSC3

25. 3-ketodihydrosphingosine reductase TSC10 (TSC10), EC 1.1.1.102
   3-dehydrosphinganine_C18H37NO2 + NADPH_C21H30N7O17P3 -> NADP(+)_C21H28N7O17P3 + sphinganine_C18H39NO2  (cytoplasm)
   Genes: TSC10

26. Model-specific reaction, involved in sphingoglycolipid metabolism (LongAcyl)
   C26-CoA -> long-chain acyl-CoAs  (cytoplasm)

Genes: AUR1, KEI1, CSG2, CSH1, SUR1, DPL1, IPT1, ISC1, LAG1, LIP1, LAC1, LCB1, LCB2, TSC3, LCB3, YSR3, LCB5, LCB4, SCS7, SUR2, TSC10, YPC1, YDC1